beta-Alanine metabolism in an organism or community that the file does not name
Subsystem of bin25.mdl (vicru93/Community-scale-metabolic-modelling-in-AD), a genome-scale metabolic model of an organism or community that the file does not name. It holds 3 reactions and 8 genes.
The model file names no subsystems; reactions are grouped by the subsystem or pathway that their identifiers have in BiGG, VMH, KEGG or MetaCyc, so a group may be only a fragment of its pathway.

reaction | equation | compartment | EC | gene rule | PMID
L-aspartate 1-carboxy-lyase (beta-alanine-forming) | L-Aspartate + H+ → CO2 + beta-Alanine | cytosol | 4.1.1.15, 4.1.1.11 | bin25.fa_assembly.RAST.CDS.1068 and bin25.fa_assembly.RAST.CDS.1068_mRNA | -
3-aminopropanal:NAD+ oxidoreductase | NADH + 2 H+ + beta-Alanine ⇌ H2O + NAD + 3-Aminopropanal | cytosol | 1.2.1.5, 1.2.1.3, 1.2.1.-, 1.2.1.19 | bin25.fa_assembly.RAST.CDS.848_mRNA and bin25.fa_assembly.RAST.CDS.478 and bin25.fa_assembly.RAST.CDS.478_mRNA and bin25.fa_assembly.RAST.CDS.848 | -
(R)-Pantoate:beta-alanine ligase (AMP-forming) | ATP + beta-Alanine + Pantoate → PPi + AMP + 2 H+ + PAN | cytosol | 6.3.2.1 | bin25.fa_assembly.RAST.CDS.1067 and bin25.fa_assembly.RAST.CDS.1067_mRNA | -

Genes: bin25.fa_assembly.RAST.CDS.1068, bin25.fa_assembly.RAST.CDS.1068_mRNA, bin25.fa_assembly.RAST.CDS.848_mRNA, bin25.fa_assembly.RAST.CDS.478, bin25.fa_assembly.RAST.CDS.478_mRNA, bin25.fa_assembly.RAST.CDS.848, bin25.fa_assembly.RAST.CDS.1067, bin25.fa_assembly.RAST.CDS.1067_mRNA